Drug metabolism in Campylobacter jejuni jejuni ICDCCJ07004
Subsystem of AGORA2 Campylobacter jejuni jejuni ICDCCJ07004, a genome-scale metabolic model of Campylobacter jejuni jejuni ICDCCJ07004, version 2.01. It holds 5 reactions and 2 genes.

reaction | equation | compartment | EC | gene rule | PMID
Chloramphenicol Microbiota nitroreduction | Chloramphenicol + H+ + NADPH ⇌ H2O + NADP+ + Nitrosochloramphenicol | cytosol | - | 1295400.3.242.peg or 1295400.3.243.peg | -
Cytochrome Cbb3 oxidase (Ubiquinol), periplasmatic | 4 H+ [cytosol] + 0.5 O2 [cytosol] + Ubiquinol-8 [cytosol] → H2O [cytosol] + 4 H+ [periplasm] + Ubiquinone-8 [cytosol] | several | - | - | -
Clonazepam Microbiota nitroreduction | Clonazepam + 3 H+ + 3 NADPH ⇌ 7-Aminoclonazepam + 2 H2O + 3 NADP+ | cytosol | - | 1295400.3.242.peg or 1295400.3.243.peg | -
H+/K+ Gastric/Non-Gastric P-ATPase And ABC ATPase, periplasmatic | ATP [cytosol] + H2O [cytosol] + potassium [periplasm] → ADP [cytosol] + H+ [periplasm] + potassium [cytosol] + phosphate [cytosol] | several | 3.6.3.10, 3.6.3.12 | - | -
Nitrazepam Microbiota nitroreduction | 3 H+ + 3 NADPH + Nitrazepam, Benzalin, Neozepam ⇌ 7-Amino Nitrozepam + 2 H2O + 3 NADP+ | cytosol | - | 1295400.3.242.peg or 1295400.3.243.peg | -

Genes: 1295400.3.242.peg, 1295400.3.243.peg